Arginine and proline metabolism in an organism or community that the file does not name
Subsystem of SRR9275259.asm1 (Gibbons-Lab/2021_microbiome_course_data), a genome-scale metabolic model of an organism or community that the file does not name. It holds 35 reactions and 22 genes.
The model file names no subsystems; reactions are grouped by the subsystem or pathway that their identifiers have in BiGG, VMH, KEGG or MetaCyc, so a group may be only a fragment of its pathway.

reaction | equation | compartment | EC | gene rule | PMID
ABUTD: Aminobutyraldehyde dehydrogenase | 4-Aminobutanal + H2O + NAD+ -> 4-Aminobutanoate + 2 H+ + NADH | cytosol | 1.2.1.-, 1.2.1.19, 1.2.1.3 | k141_1527_18 | -
ABTA: 4-aminobutyrate transaminase | 4-Aminobutanoate + 2-Oxoglutarate -> L-Glutamate + Succinic semialdehyde | cytosol | 2.6.1.19 | k141_173_6 or k141_485_1 | -
ACGS: N-acetylglutamate synthase | Acetyl-CoA + L-Glutamate -> N-Acetyl-L-glutamate + CoA + H+ | cytosol | 2.3.1.1 | k141_173_8 | -
ACGK: Acetylglutamate kinase | N-Acetyl-L-glutamate + ATP -> N-Acetyl-L-glutamyl 5-phosphate + ADP | cytosol | 2.7.2.8 | k141_173_7 | -
AGPR: N-acetyl-g-glutamyl-phosphate reductase | N-Acetyl-L-glutamate 5-semialdehyde + NADP+ + Phosphate <-> N-Acetyl-L-glutamyl 5-phosphate + H+ + NADPH | cytosol | 1.2.1.38 | k141_173_9 | -
ACOTA: Acetylornithine transaminase | N2-Acetyl-L-ornithine + 2-Oxoglutarate <-> N-Acetyl-L-glutamate 5-semialdehyde + L-Glutamate | cytosol | 2.6.1.11 | k141_173_6 | -
GLU5K: Glutamate 5-kinase | ATP + L-Glutamate -> ADP + L-Glutamate 5-phosphate | cytosol | 2.7.2.11 | k141_1643_16 or k141_598_68 | -
G5SD: Glutamate-5-semialdehyde dehydrogenase | L-Glutamate 5-phosphate + H+ + NADPH -> L-Glutamate 5-semialdehyde + NADP+ + Phosphate | cytosol | 1.2.1.41 | k141_1643_16 | -
G5SADs: L-glutamate 5-semialdehyde dehydratase (spontaneous) | L-Glutamate 5-semialdehyde -> 1-Pyrroline-5-carboxylate + H2O + H+ | cytosol | - | none (spontaneous) | -
P5CR: Pyrroline-5-carboxylate reductase | 1-Pyrroline-5-carboxylate + 2 H+ + NADPH -> NADP+ + L-Proline | cytosol | 1.5.1.2 | k141_947_20 | -
P5CRx: Pyrroline-5-carboxylate reductase(nadh) | 1-Pyrroline-5-carboxylate + 2 H+ + NADH -> NAD+ + L-Proline | cytosol | 1.5.1.2, 1.5.99.8 | k141_947_20 | -
ORNTA: Ornithine transaminase | 2-Oxoglutarate + Ornithine <-> L-Glutamate 5-semialdehyde + L-Glutamate | cytosol | 2.6.1.13 | k141_173_6 | -
G5SD2: Glutamate 5 semialdehyde dehydrogenase | L-Glutamate 5-phosphate + H+ + NADH -> L-Glutamate 5-semialdehyde + NAD+ + Phosphate | cytosol | 1.2.1.41 | k141_1643_16 | -
SSALx: Succinate-semialdehyde dehydrogenase (NAD) | H2O + NAD+ + Succinic semialdehyde -> 2 H+ + NADH + Succinate | cytosol | 1.2.1.16, 1.2.1.24 | k141_1527_18 or k141_183_76 | -
SSALy: Succinate-semialdehyde dehydrogenase (NADP) | H2O + NADP+ + Succinic semialdehyde -> 2 H+ + NADPH + Succinate | cytosol | 1.2.1.16, 1.2.1.79 | k141_1527_18 or k141_183_76 | -
ACODA: Acetylornithine deacetylase | N2-Acetyl-L-ornithine + H2O -> Acetate + Ornithine | cytosol | 3.5.1.14, 3.5.1.16 | k141_173_8 or k141_947_50 | -
OCBT: Ornithine carbamoyltransferase | Carbamoyl phosphate + Ornithine <-> L-Citrulline + H+ + Phosphate | cytosol | 2.1.3.3 | k141_173_5 | -
ARGSS: Argininosuccinate synthase | L-Aspartate + ATP + L-Citrulline -> AMP + N(omega)-(L-Arginino)succinate + H+ + Diphosphate | cytosol | 6.3.4.5 | k141_1343_5 or k141_173_3 | -
ARGSL: Argininosuccinate lyase | N(omega)-(L-Arginino)succinate <-> L-Arginine + Fumarate | cytosol | 4.3.2.1 | k141_1343_5 or k141_1464_252 or k141_173_3 | -
ARUH: L Arginine pyruvate transaminase | L-Arginine + Pyruvate <-> 2-Oxoarginine + L-Alanine | cytosol | 2.6.1.84 | k141_1617_26 | -
OCBT2i: Ornithine carbamoyltransferase  catabolic | L-Citrulline + H+ + Phosphate -> Carbamoyl phosphate + Ornithine | cytosol | - | k141_173_5 | -
ADMDC: Adenosylmethionine decarboxylase | S-Adenosyl-L-methionine + H+ -> S-Adenosylmethioninamine + CO2 | cytosol | 4.1.1.50 | - | -
SPMS: Spermidine synthase | S-Adenosylmethioninamine + Putrescine -> 5-Methylthioadenosine + H+ + Spermidine | cytosol | 2.5.1.16 | - | -
MTAN: Methylthioadenosine nucleosidase | 5-Methylthioadenosine + H2O -> 5-Methylthio-D-ribose + Adenine | cytosol | 3.2.2.16, 3.2.2.9 | k141_183_36 | -
MTRK: 5-methylthioribose kinase | 5-Methylthio-D-ribose + ATP -> 5-Methylthio-5-deoxy-D-ribose 1-phosphate + ADP + H+ | cytosol | 2.7.1.100 | - | -
MTRI: 5-methylthioribose-1-phosphate isomerase | 5-Methylthio-5-deoxy-D-ribose 1-phosphate <-> 5-Methylthio-5-deoxy-D-ribulose 1-phosphate | cytosol | 5.3.1.23 | - | -
MDRPD: 5-Methylthio-5-deoxy-D-ribulose 1-phosphate dehydratase | 5-Methylthio-5-deoxy-D-ribulose 1-phosphate -> 2,3-diketo-5-methylthio-1-phosphopentane + H2O | cytosol | 4.2.1.109 | - | -
CBPS: Carbamoyl-phosphate synthase (glutamine-hydrolysing) | 2 ATP + L-Glutamine + H2O + Bicarbonate -> 2 ADP + Carbamoyl phosphate + L-Glutamate + 2 H+ + Phosphate | cytosol | 6.3.5.5 | k141_864_8 or k141_97_42 or k141_97_43 or (k141_97_42 and k141_97_43) | -
HPROa: L hydroxyproline reductase  NAD | L 1 Pyrroline 3 hydroxy 5 carboxylate + 2 H+ + NADH -> Trans 4 Hydroxy L proline + NAD+ | cytosol | 1.5.1.12, 1.5.1.2 | k141_947_20 | -
HPROb: L hydroxyproline reductase  NADP | L 1 Pyrroline 3 hydroxy 5 carboxylate + 2 H+ + NADPH <-> Trans 4 Hydroxy L proline + NADP+ | cytosol | 1.5.1.12, 1.5.1.2 | k141_947_20 | -
PTRCAT1: Putrescine acetyltransferase | Acetyl-CoA + Putrescine -> N Acetylputrescine + CoA + H+ | cytosol | 2.3.1.57 | - | -
APRTO2: N acetylputrescine oxygen oxireductase  deaminating | N Acetylputrescine + H2O + O2 -> Hydrogen peroxide + N4 Acetylaminobutanal + Ammonium | cytosol | 1.4.3.4 | - | -
NABTNO: N4 AcetylaminobutanalNAD oxidoreductase | H2O + N4 Acetylaminobutanal + NAD+ -> 4 Acetamidobutanoate + 2 H+ + NADH | cytosol | 1.2.1.3 | k141_1527_18 | -
PY5CDHE | L 1 Pyrroline 3 hydroxy 5 carboxylate + 2 H2O + NADP+ -> L erythro 4 Hydroxyglutamate + H+ + NADPH | cytosol | - | - | -
EHGLAT: L erythro 4 Hydroxyglutamate2 oxoglutarate aminotransferase | 2-Oxoglutarate + L erythro 4 Hydroxyglutamate -> 4 Hydroxy 2 oxoglutarate + L-Glutamate | cytosol | 2.6.1.23 | k141_1464_61 or k141_598_69 | -